# Pyrimidine metabolism - Halobacterium sp. BOL4-2
KEGG pathway habo00240
Organism: Halobacterium sp. BOL4-2 (Prokaryotes > Archaea > Methanobacteriota > Halobacterium)
Derived from the reference map by orthology, which does not show that the pathway is active here.
Only part of this genome's gene assignments is listed here.
Class: Metabolism > Nucleotide metabolism

De novo pyrimidine biosynthesis, glutamine (+ PRPP) => UMP (module M00051, complete in this genome)
1. L-Glutamine => Carbamoyl phosphate. 2 ATP + L-Glutamine + HCO3- + H2O <=> 2 ADP + Orthophosphate + L-Glutamate + Carbamoyl phosphate (R00575, EC 6.3.5.5). Catalysed by carbamoyl-phosphate synthase large subunit: carB (JRZ79_07050); carbamoyl-phosphate synthase small subunit: carA (JRZ79_07055).
2. Carbamoyl phosphate => N-Carbamoyl-L-aspartate. Carbamoyl phosphate + L-Aspartate <=> Orthophosphate + N-Carbamoyl-L-aspartate (R01397, EC 2.1.3.2). Catalysed by aspartate carbamoyltransferase catalytic subunit: pyrB (JRZ79_12195); aspartate carbamoyltransferase regulatory subunit: pyrI (JRZ79_12200).
3. N-Carbamoyl-L-aspartate <=> (S)-Dihydroorotate. (S)-Dihydroorotate + H2O <=> N-Carbamoyl-L-aspartate (R01993, EC 3.5.2.3). Catalysed by dihydroorotase: JRZ79_09980.
4. (S)-Dihydroorotate <=> Orotate. (S)-Dihydroorotate + Quinone <=> Orotate + Hydroquinone (R01868, EC 1.3.5.2). Catalysed by dihydroorotate dehydrogenase: JRZ79_09840.
5. Orotate + 5-Phospho-alpha-D-ribose 1-diphosphate <=> Orotidine 5'-phosphate. Orotidine 5'-phosphate + Diphosphate <=> Orotate + 5-Phospho-alpha-D-ribose 1-diphosphate (R01870, EC 2.4.2.10). Catalysed by orotate phosphoribosyltransferase: pyrE (JRZ79_08240).
6. Orotidine 5'-phosphate => UMP. Orotidine 5'-phosphate <=> UMP + CO2 (R00965, EC 4.1.1.23). Catalysed by orotidine-5'-phosphate decarboxylase: pyrF (JRZ79_06495).

Pyrimidine deoxyribonucleotide biosynthesis, UDP => dTTP (module M00938, complete in this genome)
1. UDP => dUDP. dUDP + Thioredoxin disulfide + H2O <=> Thioredoxin + UDP (R02018, EC 1.17.4.1). Catalysed by ribonucleoside-diphosphate reductase alpha chain: JRZ79_06385, JRZ79_09370; ribonucleoside-diphosphate reductase beta chain: JRZ79_09365.
2. dUDP <=> dUTP. ATP + dUDP <=> ADP + dUTP (R02331, EC 2.7.4.6). Catalysed by nucleoside-diphosphate kinase: ndk (JRZ79_04515).
3. dUTP => dUMP. dUTP + H2O <=> dUMP + Diphosphate (R02100, EC 3.6.1.23). Catalysed by dUTP diphosphatase: JRZ79_10435.
4. dUMP => dTMP. 5,10-Methylenetetrahydrofolate + dUMP + NADPH + H+ <=> Tetrahydrofolate + dTMP + NADP+ (R06613, EC 2.1.1.148). Catalysed by thymidylate synthase (FAD): thyX (JRZ79_05170).
5. dTMP => dTDP. ATP + dTMP <=> ADP + dTDP (R02094, EC 2.7.4.9). Catalysed by dTMP kinase: tmk (JRZ79_07510).
6. dTDP <=> dTTP. ATP + dTDP <=> ADP + dTTP (R02093, EC 2.7.4.6). Catalysed by nucleoside-diphosphate kinase: ndk.

Pyrimidine ribonucleotide biosynthesis, UMP => UDP/UTP,CDP/CTP (module M00052, complete in this genome)
1. UMP <=> UDP. ATP + UMP <=> ADP + UDP (R00158, EC 2.7.4.22). Catalysed by uridylate kinase: pyrH (JRZ79_07840).
2. UDP <=> UTP. ATP + UDP <=> ADP + UTP (R00156, EC 2.7.4.6). Catalysed by nucleoside-diphosphate kinase: ndk.
3. UTP => CTP. ATP + UTP + Ammonia <=> ADP + Orthophosphate + CTP (R00571, EC 6.3.4.2). Catalysed by CTP synthase: JRZ79_07110. Alternatively: ATP + UTP + L-Glutamine + H2O <=> ADP + Orthophosphate + CTP + L-Glutamate (R00573, EC 6.3.4.2). Catalysed by CTP synthase: JRZ79_07110.
4. CTP <=> CDP. ATP + CDP <=> ADP + CTP (R00570, EC 2.7.4.6). Catalysed by nucleoside-diphosphate kinase: ndk.

Deoxyribonucleotide biosynthesis, ADP/GDP/CDP/UDP => dATP/dGTP/dCTP/dUTP (module M00053, complete in this genome)
1. ADP => dADP. dADP + Thioredoxin disulfide + H2O <=> Thioredoxin + ADP (R02017, EC 1.17.4.1). Catalysed by ribonucleoside-diphosphate reductase alpha chain: JRZ79_06385, JRZ79_09370; ribonucleoside-diphosphate reductase beta chain: JRZ79_09365.
2. dADP => dATP. ATP + dADP <=> ADP + dATP (R01137, EC 2.7.4.6). Catalysed by nucleoside-diphosphate kinase: ndk.
3. New starting compound: GDP => dGDP. dGDP + Thioredoxin disulfide + H2O <=> GDP + Thioredoxin (R02019, EC 1.17.4.1). Catalysed by ribonucleoside-diphosphate reductase alpha chain: JRZ79_06385, JRZ79_09370; ribonucleoside-diphosphate reductase beta chain: JRZ79_09365.
4. dGDP => dGTP. ATP + dGDP <=> ADP + dGTP (R01857, EC 2.7.4.6). Catalysed by nucleoside-diphosphate kinase: ndk.
5. New starting compound: CDP => dCDP. dCDP + Thioredoxin disulfide + H2O <=> Thioredoxin + CDP (R02024, EC 1.17.4.1). Catalysed by ribonucleoside-diphosphate reductase alpha chain: JRZ79_06385, JRZ79_09370; ribonucleoside-diphosphate reductase beta chain: JRZ79_09365.
6. dCDP <=> dCTP. ATP + dCDP <=> ADP + dCTP (R02326, EC 2.7.4.6). Catalysed by nucleoside-diphosphate kinase: ndk.
7. New starting compound: UDP => dUDP. Reaction R02018 (JRZ79_06385, JRZ79_09370, JRZ79_09365), as in step 1 of module M00938.
8. dUDP <=> dUTP. Reaction R02331 (ndk), as in step 2 of module M00938.

Further reactions
  Uracil => UMP. UMP + Diphosphate <=> Uracil + 5-Phospho-alpha-D-ribose 1-diphosphate (R00966, EC 2.4.2.9). Catalysed by uracil phosphoribosyltransferase: upp (JRZ79_09040).
  UMP => Uridine. UMP + H2O <=> Uridine + Orthophosphate (R00963, EC 3.1.3.5). Catalysed by 5'/3'-nucleotidase: surE (JRZ79_04845).
  Uridine => UMP. ATP + Uridine <=> ADP + UMP (R00964, EC 2.7.1.48). Catalysed by uridine kinase: udk (JRZ79_04760).
  Uridine => UMP. UTP + Uridine <=> UDP + UMP (R00967). Catalysed by uridine kinase: udk.
  Uridine => UMP. GTP + Uridine <=> GDP + UMP (R00968, EC 2.7.1.48). Catalysed by uridine kinase: udk.
  Uridine => UMP. ITP + Uridine <=> IDP + UMP (R00970). Catalysed by uridine kinase: udk.
  Uridine <=> Uracil. Uridine + Orthophosphate <=> Uracil + alpha-D-Ribose 1-phosphate (R01876, EC 2.4.2.3). Catalysed by uridine phosphorylase: JRZ79_03435.
  Uridine => UMP. dGTP + Uridine <=> dGDP + UMP (R01880). Catalysed by uridine kinase: udk.
  Uridine => UMP. dTTP + Uridine <=> dTDP + UMP (R02097). Catalysed by uridine kinase: udk.
  Uridine => UMP. dCTP + Uridine <=> dCDP + UMP (R02327). Catalysed by uridine kinase: udk.
  Uridine => UMP. dUTP + Uridine <=> dUDP + UMP (R02332). Catalysed by uridine kinase: udk.
  dUMP => dUDP. ATP + dUMP <=> ADP + dUDP (R02098, EC 2.7.4.9). Catalysed by dTMP kinase: tmk.
  dUMP => Deoxyuridine. dUMP + H2O <=> Deoxyuridine + Orthophosphate (R02102, EC 3.1.3.5). Catalysed by 5'/3'-nucleotidase: surE.
  Deoxyuridine => dUMP. ATP + Deoxyuridine <=> ADP + dUMP (R02099, EC 2.7.1.21). Catalysed by thymidine kinase: JRZ79_05910.
  Deoxyuridine <=> Uracil. Deoxyuridine + Orthophosphate <=> Uracil + 2-Deoxy-D-ribose 1-phosphate (R02484, EC 2.4.2.3). Catalysed by uridine phosphorylase: JRZ79_03435.
  dTMP => Thymidine. dTMP + H2O <=> Thymidine + Orthophosphate (R01569, EC 3.1.3.5). Catalysed by 5'/3'-nucleotidase: surE.
  Thymidine => dTMP. ATP + Thymidine <=> ADP + dTMP (R01567, EC 2.7.1.21). Catalysed by thymidine kinase: JRZ79_05910.
  Cytidine => CMP. ATP + Cytidine <=> ADP + CMP (R00513, EC 2.7.1.48). Catalysed by uridine kinase: udk.
  CMP => Cytidine. CMP + H2O <=> Cytidine + Orthophosphate (R00511, EC 3.1.3.5). Catalysed by 5'/3'-nucleotidase: surE.
  Cytidine => CMP. UTP + Cytidine <=> UDP + CMP (R00516). Catalysed by uridine kinase: udk.
  CMP <=> CDP. ATP + CMP <=> ADP + CDP (R00512, EC 2.7.4.25). Catalysed by CMP/dCMP kinase: JRZ79_06725.
  dCMP => Deoxycytidine. dCMP + H2O <=> Deoxycytidine + Orthophosphate (R01664, EC 3.1.3.5). Catalysed by 5'/3'-nucleotidase: surE.
  dCMP <=> dCDP. ATP + dCMP <=> ADP + dCDP (R01665, EC 2.7.4.25). Catalysed by CMP/dCMP kinase: JRZ79_06725.
  2'-Deoxy-5-hydroxymethylcytidine-5'-diphosphate => 2'-Deoxy-5-hydroxymethylcytidine-5'-triphosphate. 2'-Deoxy-5-hydroxymethylcytidine-5'-diphosphate + ATP <=> 2'-Deoxy-5-hydroxymethylcytidine-5'-triphosphate + ADP (R00139, EC 2.7.4.6). Catalysed by nucleoside-diphosphate kinase: ndk.
  Deoxycytidine => Deoxyuridine. Deoxycytidine + H2O <=> Deoxyuridine + Ammonia (R02485, EC 3.5.4.5). Catalysed by cytidine deaminase: cdd (JRZ79_03440).
  dCTP => dUTP. dCTP + H2O <=> dUTP + Ammonia (R02325, EC 3.5.4.13). Catalysed by dCTP deaminase: dcd (JRZ79_00905).
  Cytidine => CMP. GTP + Cytidine <=> GDP + CMP (R00517, EC 2.7.1.48). Catalysed by uridine kinase: udk.
  Cytidine => CMP. dATP + Cytidine <=> dADP + CMP (R01548). Catalysed by uridine kinase: udk.
  Cytidine => Uridine. Cytidine + H2O <=> Uridine + Ammonia (R01878, EC 3.5.4.5). Catalysed by cytidine deaminase: cdd.
  Cytidine => CMP. dGTP + Cytidine <=> dGDP + CMP (R02091). Catalysed by uridine kinase: udk.
  Cytidine => CMP. dCTP + Cytidine <=> dCDP + CMP (R02371). Catalysed by uridine kinase: udk.
  Cytidine => CMP. dUTP + Cytidine <=> dUDP + CMP (R02372). Catalysed by uridine kinase: udk.
  3'-UMP => Uridine. 3'-UMP + H2O <=> Uridine + Orthophosphate (R01877, EC 3.1.3.6). Catalysed by 5'/3'-nucleotidase: surE.
  3'-CMP => Cytidine. 3'-CMP + H2O <=> Cytidine + Orthophosphate (R02370, EC 3.1.3.6). Catalysed by 5'/3'-nucleotidase: surE.

Modules complete in this genome
  De novo pyrimidine biosynthesis, glutamine (+ PRPP) => UMP (M00051)
  Pyrimidine ribonucleotide biosynthesis, UMP => UDP/UTP,CDP/CTP (M00052)
  Deoxyribonucleotide biosynthesis, ADP/GDP/CDP/UDP => dATP/dGTP/dCTP/dUTP (M00053)
  Pyrimidine deoxyribonucleotide biosynthesis, UDP => dTTP (M00938)
  Pentose bisphosphate pathway (nucleoside degradation), archaea, nucleoside/NMP => 3-PGA/glycerone phosphate (M00968)
